A KEGG organism pathway
Organism: Pseudarthrobacter quantipunctorum (Prokaryotes > Bacteria > Actinomycetota > Pseudarthrobacter)
Genes are placed on KEGG's reference pathway by orthology. The organism may not use every step.
Only part of this genome's gene assignments is listed here.

[Reaction sequence 1]
1. Octanoyl-[acp] => [Lipoyl-carrier protein E2]-N6-octanoyl-L-lysine. Octanoyl-[acp] + Lipoyl-carrier protein E2 <=> [Lipoyl-carrier protein E2]-N6-octanoyl-L-lysine + Acyl-carrier protein (R12427, EC 2.3.1.181). Catalysed by lipoyl(octanoyl) transferase: lipB (WHH00_10950).
2. [Lipoyl-carrier protein E2]-N6-octanoyl-L-lysine => Enzyme N6-(dihydrolipoyl)lysine. [Lipoyl-carrier protein E2]-N6-octanoyl-L-lysine + [Fe-S] cluster scaffold protein carrying a [4Fe-4S]2+ cluster + 2 S-Adenosyl-L-methionine + 2 Reduced [2Fe-2S] ferredoxin + 8 H+ <=> Enzyme N6-(dihydrolipoyl)lysine + [Fe-S] cluster scaffold protein + 2 Hydrogen sulfide + 4 Fe2+ + 2 L-Methionine + 2 5'-Deoxyadenosine + 2 Oxidized [2Fe-2S] ferredoxin (R12423, EC 2.8.1.8). Catalysed by lipoyl synthase: lipA (WHH00_01940), lipA (WHH00_10955).
3. From the substrate of step 1: Octanoyl-[acp] => [Glycine cleavage system H]-N6-octanoyl-L-lysine. Octanoyl-[acp] + Glycine cleavage system H <=> [Glycine cleavage system H]-N6-octanoyl-L-lysine + Acyl-carrier protein (R12428, EC 2.3.1.181). Catalysed by lipoyl(octanoyl) transferase: lipB.
4. [Glycine cleavage system H]-N6-octanoyl-L-lysine => Dihydrolipoylprotein. [Glycine cleavage system H]-N6-octanoyl-L-lysine + [Fe-S] cluster scaffold protein carrying a [4Fe-4S]2+ cluster + 2 S-Adenosyl-L-methionine + 2 Reduced [2Fe-2S] ferredoxin + 8 H+ <=> Dihydrolipoylprotein + [Fe-S] cluster scaffold protein + 2 Hydrogen sulfide + 4 Fe2+ + 2 L-Methionine + 2 5'-Deoxyadenosine + 2 Oxidized [2Fe-2S] ferredoxin (R12424, EC 2.8.1.8). Catalysed by lipoyl synthase: lipA.

[Reaction sequence 2 (genes listed for only part of it)]
1. L-Valine <=> 3-Methyl-2-oxobutanoic acid. Reaction R01214.
2. 3-Methyl-2-oxobutanoic acid => 2-Dehydropantoate. 5,10-Methylenetetrahydrofolate + 3-Methyl-2-oxobutanoic acid + H2O <=> Tetrahydrofolate + 2-Dehydropantoate (R01226, EC 2.1.2.11). Catalysed by 3-methyl-2-oxobutanoate hydroxymethyltransferase: panB (WHH00_10995).
3. 2-Dehydropantoate => (R)-Pantoate. Reaction R02472.
4. New starting compound: L-Aspartate => beta-Alanine. L-Aspartate <=> beta-Alanine + CO2 (R00489, EC 4.1.1.11). Catalysed by aspartate 1-decarboxylase: panD (WHH00_00170).
5. (R)-Pantoate + beta-Alanine => Pantothenate. ATP + (R)-Pantoate + beta-Alanine <=> AMP + Diphosphate + Pantothenate (R02473, EC 6.3.2.1). Catalysed by pantoate--beta-alanine ligase: panC (WHH00_17325).

[Reaction sequence 3 (genes listed for only part of it)]
1. Pantothenate => D-4'-Phosphopantothenate. ATP + Pantothenate <=> ADP + D-4'-Phosphopantothenate (R03018, EC 2.7.1.33). Catalysed by type I pantothenate kinase: coaA (WHH00_05310).
2. D-4'-Phosphopantothenate => (R)-4'-Phosphopantothenoyl-L-cysteine. Reaction R04230 or R04231.
3. (R)-4'-Phosphopantothenoyl-L-cysteine => Pantetheine 4'-phosphate. Reaction R03269.
4. Pantetheine 4'-phosphate => Dephospho-CoA. ATP + Pantetheine 4'-phosphate <=> Diphosphate + Dephospho-CoA (R03035, EC 2.7.7.3). Catalysed by pantetheine-phosphate adenylyltransferase: coaD (WHH00_07245).
5. Dephospho-CoA => CoA. ATP + Dephospho-CoA <=> ADP + CoA (R00130, EC 2.7.1.24). Catalysed by dephospho-CoA kinase: coaE (WHH00_09735).

[Reaction sequence 4 (genes listed for only part of it)]
1. IMP => N6-(1,2-Dicarboxyethyl)-AMP. Reaction R01135.
2. N6-(1,2-Dicarboxyethyl)-AMP => AMP. N6-(1,2-Dicarboxyethyl)-AMP <=> Fumarate + AMP (R01083, EC 4.3.2.2). Catalysed by adenylosuccinate lyase: purB (WHH00_19115).
3. AMP => ADP. Reaction R00127 or R00333.
4. ADP => ATP. ATP + NDP <=> ADP + Nucleoside triphosphate (R00331, EC 2.7.4.6). Catalysed by nucleoside-diphosphate kinase: ndk (WHH00_07745).

[Reaction sequence 5 (genes listed for only part of it)]
1. L-Glutamate => L-Glutamyl-tRNA(Glu). tRNA(Glu) + L-Glutamate + ATP <=> L-Glutamyl-tRNA(Glu) + Diphosphate + AMP (R05578, EC 6.1.1.17). Catalysed by glutamyl-tRNA synthetase: gltX (WHH00_07140), gluQRS (WHH00_19345).
2. L-Glutamyl-tRNA(Glu) => (S)-4-Amino-5-oxopentanoate. Reaction R04109.
3. (S)-4-Amino-5-oxopentanoate => 5-Aminolevulinate. 5-Aminolevulinate <=> (S)-4-Amino-5-oxopentanoate (R02272, EC 5.4.3.8). Catalysed by glutamate-1-semialdehyde 2,1-aminomutase: hemL (WHH00_05990).
4. 5-Aminolevulinate => Porphobilinogen. 2 5-Aminolevulinate <=> Porphobilinogen + 2 H2O (R00036, EC 4.2.1.24). Catalysed by porphobilinogen synthase: hemB (WHH00_05980).
5. Porphobilinogen => Hydroxymethylbilane. 4 Porphobilinogen + H2O <=> Hydroxymethylbilane + 4 Ammonia (R00084, EC 2.5.1.61). Catalysed by hydroxymethylbilane synthase: hemC (WHH00_05970).
6. Hydroxymethylbilane => Uroporphyrinogen III. Reaction R03165.
7. Uroporphyrinogen III => Coproporphyrinogen III. Uroporphyrinogen III <=> Coproporphyrinogen III + 4 CO2 (R03197, EC 4.1.1.37). Catalysed by uroporphyrinogen decarboxylase: hemE (WHH00_05945).
8. Coproporphyrinogen III => Protoporphyrinogen IX. Reaction R03220 or R06895.
9. Protoporphyrinogen IX => Protoporphyrin. Protoporphyrinogen IX + 3 Oxygen <=> Protoporphyrin + 3 Hydrogen peroxide (R03222, EC 1.3.3.4). Catalysed by protoporphyrinogen/coproporphyrinogen III oxidase: hemG (WHH00_05950).
10. Protoporphyrin => Heme. Reaction R00310.

[Reaction sequence 6 (genes listed for only part of it)]
1. L-Glutamyl-tRNA(Glu) => (S)-4-Amino-5-oxopentanoate. Reaction R04109.
2. (S)-4-Amino-5-oxopentanoate => 5-Aminolevulinate. Reaction R02272 (hemL), as in step 3 of reaction sequence 5.
3. 5-Aminolevulinate => Porphobilinogen. Reaction R00036 (hemB), as in step 4 of reaction sequence 5.
4. Porphobilinogen => Hydroxymethylbilane. Reaction R00084 (hemC), as in step 5 of reaction sequence 5.
5. Hydroxymethylbilane => Uroporphyrinogen III. Reaction R03165.
6. Uroporphyrinogen III => Precorrin 2. 2 S-Adenosyl-L-methionine + Uroporphyrinogen III <=> 2 S-Adenosyl-L-homocysteine + Precorrin 2 (R03194, EC 2.1.1.107). Catalysed by uroporphyrin-III C-methyltransferase / precorrin-2 dehydrogenase / sirohydrochlorin ferrochelatase: cobA (WHH00_04220); uroporphyrin-III C-methyltransferase: cobA (WHH00_12570).
7. Precorrin 2 => Sirohydrochlorin. Precorrin 2 + NAD+ <=> Sirohydrochlorin + NADH + H+ (R03947, EC 1.3.1.76). Catalysed by uroporphyrin-III C-methyltransferase / precorrin-2 dehydrogenase / sirohydrochlorin ferrochelatase: cobA.
8. Sirohydrochlorin => Siroheme. Siroheme + 2 H+ <=> Fe2+ + Sirohydrochlorin (R02864, EC 4.99.1.4). Catalysed by uroporphyrin-III C-methyltransferase / precorrin-2 dehydrogenase / sirohydrochlorin ferrochelatase: cobA.

[Reaction sequence 7 (genes listed for only part of it)]
1. Sulfur-carrier protein => Adenylyl-[sulfur-carrier protein]. Reaction R07459.
2. Adenylyl-[sulfur-carrier protein] => Thiocarboxy-[sulfur-carrier protein]. Reaction R07461.
3. New starting compound: L-Tyrosine => Iminoglycine. Reaction R10246.
4. 1-Deoxy-D-xylulose 5-phosphate + Iminoglycine + Thiocarboxy-[sulfur-carrier protein] => 2-[(2R,5Z)-2-Carboxy-4-methylthiazol-5(2H)-ylidene]ethyl phosphate. 1-Deoxy-D-xylulose 5-phosphate + Iminoglycine + Thiocarboxy-[sulfur-carrier protein] <=> 2-[(2R,5Z)-2-Carboxy-4-methylthiazol-5(2H)-ylidene]ethyl phosphate + Sulfur-carrier protein + 2 H2O (R10247, EC 2.8.1.10). Catalysed by thiazole synthase: WHH00_05910.
5. 2-[(2R,5Z)-2-Carboxy-4-methylthiazol-5(2H)-ylidene]ethyl phosphate => 2-(2-Carboxy-4-methylthiazol-5-yl)ethyl phosphate. Reaction R09977.
6. New starting compound: Aminoimidazole ribotide => 4-Amino-2-methyl-5-(phosphooxymethyl)pyrimidine. Aminoimidazole ribotide + S-Adenosyl-L-methionine <=> 4-Amino-2-methyl-5-(phosphooxymethyl)pyrimidine + 5'-Deoxyadenosine + L-Methionine + Formate + CO (R03472, EC 4.1.99.17). Catalysed by phosphomethylpyrimidine synthase: thiC (WHH00_07325).
7. 4-Amino-2-methyl-5-(phosphooxymethyl)pyrimidine => 4-Amino-5-hydroxymethyl-2-methylpyrimidine diphosphate. ATP + 4-Amino-2-methyl-5-(phosphooxymethyl)pyrimidine <=> ADP + 4-Amino-5-hydroxymethyl-2-methylpyrimidine diphosphate (R04509, EC 2.7.4.7). Catalysed by hydroxymethylpyrimidine/phosphomethylpyrimidine kinase: thiD (WHH00_07760).
8. 4-Amino-5-hydroxymethyl-2-methylpyrimidine diphosphate + 2-(2-Carboxy-4-methylthiazol-5-yl)ethyl phosphate => Thiamin monophosphate. 4-Amino-5-hydroxymethyl-2-methylpyrimidine diphosphate + 2-(2-Carboxy-4-methylthiazol-5-yl)ethyl phosphate <=> Thiamin monophosphate + Diphosphate + CO2 (R10712, EC 2.5.1.3). Catalysed by thiamine-phosphate pyrophosphorylase: thiE (WHH00_05895).
9. Thiamin monophosphate => Thiamin diphosphate. ATP + Thiamin monophosphate <=> ADP + Thiamin diphosphate (R00617, EC 2.7.4.16). Catalysed by thiamine-monophosphate kinase: thiL (WHH00_07215).

[Reaction sequence 8 (genes listed for only part of it)]
1. L-Tryptophan => L-Formylkynurenine. L-Tryptophan + Oxygen <=> L-Formylkynurenine (R00678, EC 1.13.11.11). Catalysed by tryptophan 2,3-dioxygenase: kynA (WHH00_11770).
2. L-Formylkynurenine => L-Kynurenine. Reaction R01959.
3. L-Kynurenine => 3-Hydroxy-L-kynurenine. Reaction R01960.
4. 3-Hydroxy-L-kynurenine => 3-Hydroxyanthranilate. 3-Hydroxy-L-kynurenine + H2O <=> 3-Hydroxyanthranilate + L-Alanine (R02668, EC 3.7.1.3). Catalysed by kynureninase: kynU (WHH00_11765).
5. 3-Hydroxyanthranilate => 2-Amino-3-carboxymuconate semialdehyde. Reaction R02665.
6. 2-Amino-3-carboxymuconate semialdehyde => Quinolinate. Quinolinate + H2O <=> 2-Amino-3-carboxymuconate semialdehyde (R04293). Non-enzymatic.
7. Quinolinate => Nicotinate D-ribonucleotide. Nicotinate D-ribonucleotide + Diphosphate + CO2 <=> Quinolinate + 5-Phospho-alpha-D-ribose 1-diphosphate (R03348, EC 2.4.2.19). Catalysed by nicotinate-nucleotide pyrophosphorylase (carboxylating): nadC (WHH00_06980).
8. Nicotinate D-ribonucleotide => Deamino-NAD+. ATP + Nicotinate D-ribonucleotide <=> Diphosphate + Deamino-NAD+ (R03005, EC 2.7.7.18). Catalysed by nicotinate-nucleotide adenylyltransferase: nadD (WHH00_07795).
9. Deamino-NAD+ => NAD+. ATP + Deamino-NAD+ + Ammonia <=> AMP + Diphosphate + NAD+ (R00189, EC 6.3.1.5). Catalysed by NAD+ synthase: nadE (WHH00_15965).

[Reaction sequence 9 (genes listed for only part of it)]
1. UMP <=> UDP. ATP + UMP <=> ADP + UDP (R00158, EC 2.7.4.22). Catalysed by uridylate kinase: pyrH (WHH00_12050).
2. UDP <=> UTP. ATP + UDP <=> ADP + UTP (R00156, EC 2.7.4.6). Catalysed by nucleoside-diphosphate kinase: ndk.
3. UTP => CTP. Reaction R00571 or R00573.
4. CTP <=> CDP. ATP + CDP <=> ADP + CTP (R00570, EC 2.7.4.6). Catalysed by nucleoside-diphosphate kinase: ndk.

[Further reactions]
- Isochorismate => 2-Succinyl-5-enolpyruvyl-6-hydroxy-3-cyclohexene-1-carboxylate. Isochorismate + 2-Oxoglutarate <=> 2-Succinyl-5-enolpyruvyl-6-hydroxy-3-cyclohexene-1-carboxylate + CO2 (R08165, EC 2.2.1.9). Catalysed by 2-succinyl-5-enolpyruvyl-6-hydroxy-3-cyclohexene-1-carboxylate synthase: menD (WHH00_04090).
- Malonyl-[acp] methyl ester => 3-Ketoglutaryl-[acp] methyl ester. Malonyl-[acp] methyl ester + Malonyl-[acyl-carrier protein] <=> 3-Ketoglutaryl-[acp] methyl ester + CO2 + Acyl-carrier protein (R10115, EC 2.3.1.179). Catalysed by 3-oxoacyl-[acyl-carrier-protein] synthase II: WHH00_07415.
- 3-Ketoglutaryl-[acp] methyl ester => 3-Hydroxyglutaryl-[acp] methyl ester. 3-Ketoglutaryl-[acp] methyl ester + NADPH + H+ <=> 3-Hydroxyglutaryl-[acp] methyl ester + NADP+ (R10116, EC 1.1.1.100). Catalysed by 3-oxoacyl-[acyl-carrier protein] reductase: WHH00_04495.
- Glutaryl-[acp] methyl ester => 3-Ketopimeloyl-[acp] methyl ester. Glutaryl-[acp] methyl ester + Malonyl-[acyl-carrier protein] <=> 3-Ketopimeloyl-[acp] methyl ester + CO2 + Acyl-carrier protein (R10119, EC 2.3.1.179). Catalysed by 3-oxoacyl-[acyl-carrier-protein] synthase II: WHH00_07415.
- 3-Ketopimeloyl-[acp] methyl ester => 3-Hydroxypimeloyl-[acp] methyl ester. 3-Ketopimeloyl-[acp] methyl ester + NADPH + H+ <=> 3-Hydroxypimeloyl-[acp] methyl ester + NADP+ (R10120, EC 1.1.1.100). Catalysed by 3-oxoacyl-[acyl-carrier protein] reductase: WHH00_04495.
- GTP => 2,5-Diamino-6-(5-phospho-D-ribosylamino)pyrimidin-4(3H)-one. GTP + 4 H2O <=> Formate + 2,5-Diamino-6-(5-phospho-D-ribosylamino)pyrimidin-4(3H)-one + 2 Orthophosphate (R00425, EC 3.5.4.25). Catalysed by GTP cyclohydrolase II: ribA (WHH00_10565).
- 2,5-Diamino-6-(5-phospho-D-ribosylamino)pyrimidin-4(3H)-one => 5-Amino-6-(5'-phosphoribosylamino)uracil. 2,5-Diamino-6-(5-phospho-D-ribosylamino)pyrimidin-4(3H)-one + H2O <=> 5-Amino-6-(5'-phosphoribosylamino)uracil + Ammonia (R03459, EC 3.5.4.26). Catalysed by diaminohydroxyphosphoribosylaminopyrimidine deaminase / 5-amino-6-(5-phosphoribosylamino)uracil reductase: ribD (WHH00_10580).
- 5-Amino-6-(5'-phosphoribosylamino)uracil => 5-Amino-6-(5'-phospho-D-ribitylamino)uracil. 5-Amino-6-(5'-phospho-D-ribitylamino)uracil + NADP+ <=> 5-Amino-6-(5'-phosphoribosylamino)uracil + NADPH + H+ (R03458, EC 1.1.1.193). Catalysed by diaminohydroxyphosphoribosylaminopyrimidine deaminase / 5-amino-6-(5-phosphoribosylamino)uracil reductase: ribD.
- D-Ribulose 5-phosphate => L-3,4-Dihydroxybutan-2-one 4-phosphate. D-Ribulose 5-phosphate <=> L-3,4-Dihydroxybutan-2-one 4-phosphate + Formate (R07281, EC 4.1.99.12). Catalysed by 3,4-dihydroxy 2-butanone 4-phosphate synthase: ribB (WHH00_10570).
- 5-Amino-6-(1-D-ribitylamino)uracil + L-3,4-Dihydroxybutan-2-one 4-phosphate => 6,7-Dimethyl-8-(D-ribityl)lumazine. 5-Amino-6-(1-D-ribitylamino)uracil + L-3,4-Dihydroxybutan-2-one 4-phosphate <=> 6,7-Dimethyl-8-(D-ribityl)lumazine + 2 H2O + Orthophosphate (R04457, EC 2.5.1.78). Catalysed by 6,7-dimethyl-8-ribityllumazine synthase: ribH (WHH00_10560).
- Coproporphyrinogen III => Coproporphyrin III. Coproporphyrinogen III + 3 Oxygen <=> Coproporphyrin III + 3 Hydrogen peroxide (R04178, EC 1.3.3.15). Catalysed by protoporphyrinogen/coproporphyrinogen III oxidase: hemG.
- D-Fructose 6-phosphate => D-Mannose 6-phosphate. D-Mannose 6-phosphate <=> D-Fructose 6-phosphate (R00772, EC 5.3.1.8). Catalysed by mannose-6-phosphate isomerase: manA (WHH00_12865).
- 7,8-Dihydroneopterin => 6-(Hydroxymethyl)-7,8-dihydropterin. 7,8-Dihydroneopterin <=> Glycolaldehyde + 6-(Hydroxymethyl)-7,8-dihydropterin (R03504, EC 4.1.2.25). Catalysed by 7,8-dihydroneopterin aldolase/epimerase/oxygenase: folB (WHH00_17355).
- 6-(Hydroxymethyl)-7,8-dihydropterin => Dihydropteroate. 6-(Hydroxymethyl)-7,8-dihydropterin + 4-Aminobenzoate <=> Dihydropteroate + H2O (R03066, EC 2.5.1.15). Catalysed by dihydropteroate synthase: folP (WHH00_17360).
- 6-Hydroxymethyl-7,8-dihydropterin diphosphate => Dihydropteroate. 6-Hydroxymethyl-7,8-dihydropterin diphosphate + 4-Aminobenzoate <=> Diphosphate + Dihydropteroate (R03067, EC 2.5.1.15). Catalysed by dihydropteroate synthase: folP.
- Dihydropteroate => Dihydrofolate. ATP + Dihydropteroate + L-Glutamate <=> ADP + Orthophosphate + Dihydrofolate (R02237, EC 6.3.2.12, 6.3.2.17). Catalysed by dihydrofolate synthase / folylpolyglutamate synthase: WHH00_07735.
- D-Glucose 1-phosphate => UDP-glucose. UTP + D-Glucose 1-phosphate <=> Diphosphate + UDP-glucose (R00289, EC 2.7.7.9). Catalysed by UTP--glucose-1-phosphate uridylyltransferase: galU (WHH00_03720), galU (WHH00_05550).
- beta-D-Glucuronoside => D-Glucuronate. H2O + beta-D-Glucuronoside <=> D-Glucuronate + Alcohol (R01478, EC 3.2.1.31). Catalysed by beta-glucuronidase: uidA (WHH00_10260).
- 2-Oxo-3-hydroxy-4-phosphobutanoate <=> O-Phospho-4-hydroxy-L-threonine. O-Phospho-4-hydroxy-L-threonine + 2-Oxoglutarate <=> 2-Oxo-3-hydroxy-4-phosphobutanoate + L-Glutamate (R05085, EC 2.6.1.52). Catalysed by phosphoserine aminotransferase: serC (WHH00_14780).
- L-Glutamine => Carbamoyl phosphate. 2 ATP + L-Glutamine + HCO3- + H2O <=> 2 ADP + Orthophosphate + L-Glutamate + Carbamoyl phosphate (R00575, EC 6.3.5.5). Catalysed by carbamoyl-phosphate synthase large subunit: carB (WHH00_08740); carbamoyl-phosphate synthase small subunit: carA (WHH00_08735).
- Orotate + 5-Phospho-alpha-D-ribose 1-diphosphate => Orotidine 5'-phosphate. Orotidine 5'-phosphate + Diphosphate <=> Orotate + 5-Phospho-alpha-D-ribose 1-diphosphate (R01870, EC 2.4.2.10). Catalysed by orotate phosphoribosyltransferase: pyrE (WHH00_15960).
- Orotidine 5'-phosphate => UMP. Orotidine 5'-phosphate <=> UMP + CO2 (R00965, EC 4.1.1.23). Catalysed by orotidine-5'-phosphate decarboxylase: pyrF (WHH00_08745).
- Dethiobiotin => Biotin. Dethiobiotin + Sulfur donor + 2 S-Adenosyl-L-methionine + 2 e- + 2 H+ <=> Biotin + 2 L-Methionine + 2 5'-Deoxyadenosine (R01078, EC 2.8.1.6). Catalysed by biotin synthase: bioB (WHH00_14440).
- Iminoaspartate => Quinolinate. Quinolinate + 2 H2O + Orthophosphate <=> Iminoaspartate + Glycerone phosphate (R04292, EC 2.5.1.72). Catalysed by quinolinate synthase: nadA (WHH00_06970).
- GTP => (8S)-3',8-Cyclo-7,8-dihydroguanosine 5'-triphosphate. GTP + S-Adenosyl-L-methionine + Reduced acceptor <=> (8S)-3',8-Cyclo-7,8-dihydroguanosine 5'-triphosphate + 5'-Deoxyadenosine + L-Methionine + Acceptor (R09394, EC 4.1.99.22). Catalysed by GTP 3',8-cyclase: moaA (WHH00_11730).
- (8S)-3',8-Cyclo-7,8-dihydroguanosine 5'-triphosphate => Precursor Z. (8S)-3',8-Cyclo-7,8-dihydroguanosine 5'-triphosphate + H2O <=> Precursor Z + Diphosphate (R11372, EC 4.6.1.17). Catalysed by cyclic pyranopterin monophosphate synthase: moaC (WHH00_11715).
- Tetrahydrofolate => 5,10-Methylenetetrahydrofolate. 5,10-Methylenetetrahydrofolate + Glycine + H2O <=> Tetrahydrofolate + L-Serine (R00945, EC 2.1.2.1). Catalysed by glycine hydroxymethyltransferase: glyA (WHH00_01930), glyA (WHH00_13220), glyA (WHH00_17765).
- D-Ribose 5-phosphate + D-Glyceraldehyde 3-phosphate + L-Glutamine => Pyridoxal phosphate. D-Ribose 5-phosphate + D-Glyceraldehyde 3-phosphate + L-Glutamine <=> Pyridoxal phosphate + L-Glutamate + 3 H2O + Orthophosphate (R10089, EC 4.3.3.6). Catalysed by pyridoxal 5'-phosphate synthase pdxS subunit: pdxS (WHH00_08530); pyridoxal 5'-phosphate synthase pdxT subunit: pdxT (WHH00_08555).
- Chorismate => 4-Amino-4-deoxychorismate. Chorismate + L-Glutamine <=> 4-Amino-4-deoxychorismate + L-Glutamate (R01716, EC 2.6.1.85). Catalysed by para-aminobenzoate synthetase: pabB (WHH00_00425).
- Heme O => Heme A. Heme O + H2O + 2 Acceptor <=> Heme A + 2 Reduced acceptor (R07412, EC 1.17.99.9). Catalysed by heme a synthase: WHH00_09575.
- GTP => 7,8-Dihydroneopterin 3'-triphosphate. GTP + H2O <=> 7,8-Dihydroneopterin 3'-triphosphate + Formate (R00424, EC 3.5.4.16). Catalysed by GTP cyclohydrolase IA: folE (WHH00_17365).
- 4-Methyl-5-(2-phosphooxyethyl)thiazole + 4-Amino-5-hydroxymethyl-2-methylpyrimidine diphosphate => Thiamin monophosphate. 4-Amino-5-hydroxymethyl-2-methylpyrimidine diphosphate + 4-Methyl-5-(2-phosphooxyethyl)thiazole <=> Diphosphate + Thiamin monophosphate (R03223, EC 2.5.1.3). Catalysed by thiamine-phosphate pyrophosphorylase: thiE.
- Tetrahydrofolate <=> THF-L-glutamate. ATP + Tetrahydrofolate + L-Glutamate <=> ADP + Orthophosphate + THF-L-glutamate (R00942, EC 6.3.2.17). Catalysed by dihydrofolate synthase / folylpolyglutamate synthase: WHH00_07735.
- 4-Amino-5-hydroxymethyl-2-methylpyrimidine => 4-Amino-2-methyl-5-(phosphooxymethyl)pyrimidine. ATP + 4-Amino-5-hydroxymethyl-2-methylpyrimidine <=> ADP + 4-Amino-2-methyl-5-(phosphooxymethyl)pyrimidine (R03471, EC 2.7.1.49). Catalysed by hydroxymethylpyrimidine/phosphomethylpyrimidine kinase: thiD.
- Enzyme N6-(dihydrolipoyl)lysine <=> Enzyme N6-(lipoyl)lysine. Enzyme N6-(dihydrolipoyl)lysine + NAD+ <=> Enzyme N6-(lipoyl)lysine + NADH + H+ (R07618, EC 1.8.1.4). Catalysed by dihydrolipoyl dehydrogenase: lpdA (WHH00_10915).
- Pyridoxal <=> Pyridoxal phosphate. ATP + Pyridoxal <=> ADP + Pyridoxal phosphate (R00174, EC 2.7.1.35). Catalysed by pyridoxine kinase: WHH00_15625.
- L-Methionine => S-Adenosyl-L-methionine. Orthophosphate + Diphosphate + S-Adenosyl-L-methionine <=> ATP + L-Methionine + H2O (R00177, EC 2.5.1.6). Catalysed by S-adenosylmethionine synthetase: metK (WHH00_08770).
- Pyridoxine <=> Pyridoxine phosphate. ATP + Pyridoxine <=> ADP + Pyridoxine phosphate (R01909, EC 2.7.1.35). Catalysed by pyridoxine kinase: WHH00_15625.
- THF-polyglutamate <=> THF-polyglutamate. ATP + THF-polyglutamate(n) + L-Glutamate <=> ADP + Orthophosphate + THF-polyglutamate(n+1) (R04241, EC 6.3.2.17). Catalysed by dihydrofolate synthase / folylpolyglutamate synthase: WHH00_07735.

[Other genes on the map]
- folK (WHH00_17350): 2-amino-4-hydroxy-6-hydroxymethyldihydropteridine diphosphokinase [K00950; EC 2.7.6.3]

The pathway described above: Biosynthesis of cofactors - Pseudarthrobacter quantipunctorum
KEGG pathway pqa01240
Class: Pathway map

[Modules complete in this genome]
- Adenine ribonucleotide biosynthesis, IMP => ADP,ATP (M00049)
- Pantothenate biosynthesis, valine/L-aspartate => pantothenate (M00119)
- Coenzyme A biosynthesis, pantothenate => CoA (M00120)
- Lipoic acid biosynthesis, plants and bacteria, octanoyl-ACP => dihydrolipoyl-E2/H (M00881)
- Pyridoxal phosphate biosynthesis, R5P + glyceraldehyde-3P + glutamine => pyridoxal-P (M00916)
